E. coli iJR904 (bioasp/meneco-pp): Oxidative Phosphorylation
Organism: an organism or community that the file does not name
32 reactions.
The model file names no subsystems; reactions are grouped by the subsystem or pathway that their identifiers have in BiGG, VMH, KEGG or MetaCyc, so a group may be only a fragment of its pathway.

- ATP C10H12N5O13P3 + CoA + L-Carnitine => ADP C10H12N5O10P2 + L-Carnitinyl-CoA + Phosphate in the cytosol. Carnitine-CoA Ligase, no gene assigned.
- L-Carnitinyl-CoA <=> H2O + Crotonobetainyl-CoA in the cytosol. Carnityl-CoA dehydratse (EC 4.2.1.149), no gene assigned.
- ATP C10H12N5O13P3 + CoA + Crotonobetaine => ADP C10H12N5O10P2 + Phosphate + Crotonobetainyl-CoA in the cytosol. Crotonobetaine-CoA Ligase, no gene assigned.
- 4 H+ [cytosol] + 0.5 O2 [cytosol] + Ubiquinol-8 [cytosol] => H2O [cytosol] + 4 H+ [periplasm] + Ubiquinone-8 [cytosol]. Cytochrome oxidase bo3 (ubiquinol-8: 4 protons) (periplasm), no gene assigned.
- Glycerol 3-phosphate + Ubiquinone-8 => Dihydroxyacetone phosphate + Ubiquinol-8 in the cytosol. Glycerol-3-phosphate dehydrogenase (ubiquinone-8), no gene assigned.
- Ubiquinone-8 [cytosol] + glc-D [periplasm] + H2O [periplasm] => D-Gluconate [periplasm] + H+ [periplasm] + Ubiquinol-8 [cytosol]. Glucose dehydrogenase (ubiquinone-8 as acceptor) (periplasm), no gene assigned.
- 2 H+ [cytosol] + Hydrogen [cytosol] + Ubiquinone-8 [cytosol] => 2 H+ [periplasm] + Ubiquinol-8 [cytosol]. Hydrogenase (ubiquinone-8: 2 protons) (periplasm), no gene assigned.
- lac-D + Ubiquinone-8 => Pyruvate + Ubiquinol-8 in the cytosol. D-lactate dehydrogenase, no gene assigned.
- H2O + Pyruvate + Ubiquinone-8 => CO2 + Acetate + Ubiquinol-8 in the cytosol. Pyruvate oxidase, no gene assigned.
- 4 H+ [cytosol] + NADH [cytosol] + Ubiquinone-8 [cytosol] => NAD+ [cytosol] + 3 H+ [periplasm] + Ubiquinol-8 [cytosol]. NADH dehydrogenase (ubiquinone-8 & 3 protons) (periplasm) (EC 1.6.5.3), no gene assigned.
- H+ + NADPH + Ubiquinone-8 => NADP+ + Ubiquinol-8 in the cytosol. NADPH Quinone Reductase (Ubiquinone-8), no gene assigned.
- NAD+ + NADPH => NADP+ + NADH in the cytosol. NAD transhydrogenase (EC 1.6.1.1, 1.6.1.2, 1.6.1.3), no gene assigned.
- Ubiquinone-8 + Succinate => Fumarate + Ubiquinol-8 in the cytosol. Succinate dehydrogenase (irreversible), no gene assigned.
- NADH [cytosol] + NADP+ [cytosol] + 2 H+ [periplasm] => 2 H+ [cytosol] + NADPH [cytosol] + NAD+ [cytosol]. NAD(P) transhydrogenase (periplasm) (EC 1.6.1.1), no gene assigned.
- H+ + NADPH + Oxidized thioredoxin => NADP+ + Reduced thioredoxin in the cytosol. Thioredoxin reductase (NADPH) (EC 1.6.4.5, 1.8.1.9), no gene assigned.
- 2 H+ [cytosol] + Menaquinol 8 [cytosol] + 0.5 O2 [cytosol] => Menaquinone 8 [cytosol] + H2O [cytosol] + 2 H+ [periplasm]. Cytochrome oxidase bd (menaquinol-8: 2 protons) (periplasm), no gene assigned.
- 2 H+ [cytosol] + Menaquinone 8 [cytosol] + Formate [periplasm] => Menaquinol 8 [cytosol] + CO2 [periplasm] + H+ [periplasm]. Formate Dehydrogenase (menaquinone-8) (periplasm), no gene assigned.
- Dimethyl sulfoxide + Menaquinol 8 => Dimethyl sulfide + Menaquinone 8 + H2O in the cytosol. Dimethyl sulfoxide reductase (Menaquinol 8), no gene assigned.
- 2 H+ [cytosol] + Hydrogen [cytosol] + Menaquinone 8 [cytosol] => Menaquinol 8 [cytosol] + 2 H+ [periplasm]. Hydrogenase (menaquinone8: 2 protons) (periplasm), no gene assigned.
- Menaquinol 8 [cytosol] + Dimethyl sulfoxide [periplasm] => Dimethyl sulfide [periplasm] + Menaquinone 8 [cytosol] + H2O [periplasm]. Dimethyl sulfoxide reductase (Menaquinol 8) (periplasm), no gene assigned.
- 2 H+ [cytosol] + Menaquinol 8 [cytosol] + Nitrate [cytosol] => Nitrite [cytosol] + Menaquinone 8 [cytosol] + H2O [cytosol] + 2 H+ [periplasm]. Nitrate reductase (Menaquinol-8) (periplasm), no gene assigned.
- 5 H+ + 3 NADH + Nitrite => 2 H2O + Ammonium + 3 NAD+ in the cytosol. Nitrite Reductase (NADH) (EC 1.7.1.15, 1.7.1.4), no gene assigned.
- H+ + Menaquinol 8 + Trimethylamine N-oxide => Menaquinone 8 + H2O + Trimethylamine in the cytosol. Trimethylamine N-oxide reductase (menaquinol 8), no gene assigned.
- 2-Demethylmenaquinol 8 + Dimethyl sulfoxide => Dimethyl sulfide + H2O + 2-Demethylmenaquinone 8 in the cytosol. Dimethyl sulfoxide reductase (Demethylmenaquinol 8), no gene assigned.
- 2-Demethylmenaquinone 8 + Glycerol 3-phosphate => 2-Demethylmenaquinol 8 + Dihydroxyacetone phosphate in the cytosol. Glycerol-3-phosphate dehydrogenase (demethylmenaquinone-8) (EC 1.1.99.5), no gene assigned.
- 2-Demethylmenaquinol 8 [cytosol] + Dimethyl sulfoxide [periplasm] => Dimethyl sulfide [periplasm] + 2-Demethylmenaquinone 8 [cytosol] + H2O [periplasm]. Dimethyl sulfoxide reductase (Demethylmenaquinol 8) (periplasm), no gene assigned.
- 2-Demethylmenaquinone 8 [cytosol] + 2 H+ [cytosol] + Hydrogen [cytosol] => 2-Demethylmenaquinol 8 [cytosol] + 2 H+ [periplasm]. Hydrogenase (Demethylmenaquinone-8: 2 protons) (periplasm) (EC 1.18.99.1), no gene assigned.
- 2-Demethylmenaquinol 8 + H+ + Trimethylamine N-oxide => H2O + Trimethylamine + 2-Demethylmenaquinone 8 in the cytosol. Trimethylamine N-oxide reductase (demethylmenaquinol 8), no gene assigned.
- 2-Demethylmenaquinone 8 [cytosol] + 4 H+ [cytosol] + NADH [cytosol] => 2-Demethylmenaquinol 8 [cytosol] + NAD+ [cytosol] + 3 H+ [periplasm]. NADH dehydrogenase (demethylmenaquinone-8 & 3 protons) (periplasm) (EC 1.6.5.3), no gene assigned.
- 2-Demethylmenaquinol 8 [cytosol] + H+ [periplasm] + Trimethylamine N-oxide [periplasm] => Trimethylamine [periplasm] + 2-Demethylmenaquinone 8 [cytosol] + H2O [periplasm]. Trimethylamine N-oxide reductase (demethylmenaquinol 8) (periplasm), no gene assigned.
- 2-Demethylmenaquinone 8 + H+ + NADH => 2-Demethylmenaquinol 8 + NAD+ in the cytosol. NADH dehydrogenase (demethylmenaquinone-8 & 0 protons), no gene assigned.
- 2-Demethylmenaquinone 8 + H+ + NADPH => 2-Demethylmenaquinol 8 + NADP+ in the cytosol. NADPH Quinone Reductase (2-Demethylmenaquinone-8), no gene assigned.